# Cardiolipin Biosynthesis CL(a-13:0/i-21:0/i-20:0/a-13:0)[rac] (SMP0529306)

Organism: Mus musculus
Category: Metabolite Pathway / Metabolic

## Description
Cardiolipin (CL) is an important component of the inner mitochondrial membrane where it constitutes about 20% of the total lipid composition. It is essential for the optimal function of numerous enzymes that are involved in mitochondrial energy metabolism (Wikipedia). Cardiolipin biosynthesis occurs mainly in the mitochondria, but there also exists an alternative synthesis route for CDP-diacylglycerol that takes place in the endoplasmic reticulum. This second route may supplement this pathway. All membrane-localized enzymes are coloured dark green in the image. First, dihydroxyacetone phosphate (or glycerone phosphate) from glycolysis is used by the cytosolic enzyme glycerol-3-phosphate dehydrogenase [NAD(+)] to synthesize sn-glycerol 3-phosphate. Second, the mitochondrial outer membrane enzyme glycerol-3-phosphate acyltransferase esterifies an acyl-group to the sn-1 position of sn-glycerol 3-phosphate to form 1-acyl-sn-glycerol 3-phosphate (lysophosphatidic acid or LPA). Third, the enzyme 1-acyl-sn-glycerol-3-phosphate acyltransferase converts LPA into phosphatidic acid (PA or 1,2-diacyl-sn-glycerol 3-phosphate) by esterifying an acyl-group to the sn-2 position of the glycerol backbone. PA is then transferred to the inner mitochondrial membrane to continue cardiolipin synthesis. Fourth, magnesium-dependent phosphatidate cytidylyltransferase catalyzes the conversion of PA into CDP-diacylglycerol. Fifth, CDP-diacylglycerol--glycerol-3-phosphate 3-phosphatidyltransferase synthesizes phosphatidylglycerophosphate (PGP). Sixth, phosphatidylglycerophosphatase and protein-tyrosine phosphatase dephosphorylates PGP to form phosphatidylglycerol (PG). Last, cardiolipin synthase catalyzes the synthesis of cardiolipin by transferring a phosphatidyl group from a second CDP-diacylglycerol to PG. It requires a divalent metal cation cofactor.

## Reactions among these elements
1. Dihydroxyacetone phosphate + NADH => Glycerol 3-phosphate + NAD; catalyst: Glycerol-3-phosphate dehydrogenase [NAD(+)], cytoplasmic (Gpd1)
2. Anteisotridecanoyl-CoA + Glycerol 3-phosphate => Coenzyme A + LysoPA(a-13:0/0:0); catalyst: Glycerol-3-phosphate acyltransferase
3. LysoPA(a-13:0/0:0) + Isoheneicosanoyl-CoA => PA(a-13:0/i-21:0) + Coenzyme A; catalyst: 1-Acyl-sn-glycerol-3-phosphate acyltransferase epsilon
4. Cytidine triphosphate + PA(a-13:0/i-21:0) => Pyrophosphate + CDP-DG(a-13:0/i-21:0); catalyst: Phosphatidate cytidylyltransferase 2
5. CDP-DG(a-13:0/i-21:0) + Glycerol 3-phosphate => PGP(a-13:0/i-21:0) + Cytidine monophosphate; catalyst: CDP-diacylglycerol--glycerol-3-phosphate 3-phosphatidyltransferase, mitochondrial

## Proteins
Glycerol-3-phosphate dehydrogenase [NAD(+)], cytoplasmic (Gpd1, P13707); Glycerol-3-phosphate dehydrogenase [NAD(+)], cytoplasmic (Gpd1, Q5DTS5); 1-Acyl-sn-glycerol-3-phosphate acyltransferase epsilon (Agpat5, Q9D1E8); 1-acyl-sn-glycerol-3-phosphate acyltransferase epsilon (Agpat5, Q8CGN6); Phosphatidate cytidylyltransferase 2 (Cds2, Q99L43); Phosphatidate cytidylyltransferase 2 (Cds2, Q6NSU1); CDP-diacylglycerol--glycerol-3-phosphate 3-phosphatidyltransferase, mitochondrial (Pgs1, Q8BHF7); CDP-diacylglycerol--glycerol-3-phosphate 3-phosphatidyltransferase, mitochondrial (Pgs1, Q8R4R7); Phosphatidylglycerophosphatase and protein-tyrosine phosphatase 1 (Ptpmt1, Q66GT5); Phosphatidylglycerophosphatase and protein-tyrosine phosphatase 1 (Ptpmt1, Q9D622); Glycerol-3-phosphate acyltransferase; Cardiolipin synthase

## Genes in the diagram
Gpam, Crls1

## Metabolites
Anteisotridecanoyl-CoA; CDP-DG(a-13:0/i-21:0); CDP-DG(i-20:0/a-13:0); Coenzyme A; Cytidine monophosphate; Cytidine triphosphate; Dihydroxyacetone phosphate; Glycerol 3-phosphate; Hydrogen Ion; Isoheneicosanoyl-CoA; LysoPA(a-13:0/0:0); NAD; NADH; PA(a-13:0/i-21:0); PG(16:0/16:0); PGP(a-13:0/i-21:0); Phosphate; Pyrophosphate; Water

## References
PMID 3027100, PMID 3755721, PMID 3015943, PMID 1721057, PMID 16682971, PMID 16141072